124 (SBRG/bigg_models): Reactions with no subsystem
Organism: an organism or community that the file does not name
19 reactions and 26 genes.

reaction | equation | compartment | EC | gene rule | PMID
Ec_biomass_iJO1366_WT_53p95M | 0.000223 Reduced glutathione [cytosol] + 0.000223 Siroheme [cytosol] + 3e-06 lipoate (protein bound) [cytosol] + 0.00229 cardiolipin (tetrahexadec-9-enoyl, n-C16:1) [periplasm] + 0.008253 magnesium [cytosol] + 0.004952 Chloride [cytosol] + 0.000223 Riboflavin [cytosol] + 0.001345 two linked disacharide tripeptide murein units (uncrosslinked, middle of chain) [periplasm] + 0.133993 L-Tyrosine [cytosol] + 0.005707 Phosphatidylglycerol (dihexadecanoyl, n-C16:0) [cytosol] + 0.255712 L-Glutamine [cytosol] + 0.129799 CTP [cytosol] + 0.088988 L-Cysteine [cytosol] + 0.012366 phosphatidylethanolamine (dihexadecanoyl, n-C16:0) [cytosol] + 0.282306 L-Isoleucine [cytosol] + 5.5e-05 Undecaprenyl diphosphate [cytosol] + 0.006744 Spermidine [cytosol] + 0.000112 NADP+ [cytosol] + 0.149336 L-Methionine [cytosol] + 0.000279 Acetyl-CoA [cytosol] + 7e-06 Molybdate [cytosol] + 0.000223 10-Formyltetrahydrofolate [cytosol] + 0.000223 Heme O [cytosol] + 0.000116 bis-molybdopterin guanine dinucleotide [cytosol] + 0.000223 FAD [cytosol] + 2.5e-05 [2Fe-2S] iron-sulfur cluster [cytosol] + 0.333448 L-Lysine [cytosol] + 0.007428 Fe3+ [cytosol] + 0.000248 [4Fe-4S] iron-sulfur cluster [cytosol] + 0.000307 nickel [cytosol] + 0.000223 chorismate [cytosol] + 0.255712 L-Glutamate [cytosol] + 0.214798 L-Proline [cytosol] + 0.234232 L-Aspartate [cytosol] + 0.000223 Adenosylcobalamin [cytosol] + 0.006388 Fe2+ [cytosol] + 0.000223 2-Demethylmenaquinol 8 [cytosol] + 0.024732 phosphatidylethanolamine (dihexadec-9enoyl, n-C16:1) [periplasm] + 9.8e-05 Succinyl-CoA [cytosol] + 0.031798 phosphatidylethanolamine (dihexadecanoyl, n-C16:0) [periplasm] + 0.025612 dGTP [cytosol] + 0.000223 Protoheme [cytosol] + 0.000674 Cu2+ [cytosol] + 0.180021 L-Phenylalanine [cytosol] + 0.000223 Thiamine diphosphate [cytosol] + 0.595297 Glycine [cytosol] + 0.000223 5,6,7,8-Tetrahydrofolate [cytosol] + 0.28742 L-Arginine [cytosol] + 0.000223 S-Adenosyl-L-methionine [cytosol] + 0.005381 two linked disacharide tetrapeptide murein units (uncrosslinked, middle of chain) [periplasm] + 0.140101 UTP [cytosol] + 0.000605 two disacharide linked murein units, tripeptide crosslinked tetrapeptide (A2pm->D-ala) (middle of chain) [periplasm] + 0.003805 Phosphatidylglycerol (dihexadec-9-enoyl, n-C16:1) [periplasm] + 0.00118 cardiolipin (tetraoctadec-11-enoyl, n-C18:1) [periplasm] + 0.000335 NADPH [cytosol] + 0.001787 NAD+ [cytosol] + 0.437778 L-Leucine [cytosol] + 0.008151 core oligosaccharide lipid A [extracellular] + 0.004439 Phosphatidylglycerol (dihexadec-9-enoyl, n-C16:1) [cytosol] + 0.154187 Glycogen [cytosol] + 0.246506 L-Threonine [cytosol] + 0.025612 dCTP [cytosol] + 0.004952 Calcium [cytosol] + 48.7529 H2O [cytosol] + 0.004126 Sulfate [cytosol] + 2e-06 Biotin [cytosol] + 4.5e-05 NADH [cytosol] + 0.499149 L-Alanine [cytosol] + 0.000324 Zinc [cytosol] + 0.002944 cardiolipin (tetrahexadecanoyl, n-C16:0) [periplasm] + 0.000168 CoA [cytosol] + 0.000223 Enterochelin [cytosol] + 54.12 ATP [cytosol] + 0.209121 GTP [cytosol] + 0.001961 Phosphatidylglycerol (dioctadec-11-enoyl, n-C18:1) [periplasm] + 0.03327 Putrescine [cytosol] + 0.234232 L-Asparagine [cytosol] + 7e-06 molybdopterin guanine dinucleotide [cytosol] + 0.005448 two disacharide linked murein units, tetrapeptide corsslinked tetrapeptide (A2pm->D-ala) (middle of chain) [periplasm] + 0.024805 dTTP [cytosol] + 0.000223 Menaquinol 8 [cytosol] + 3.1e-05 Malonyl-CoA [cytosol] + 0.055234 L-Tryptophan [cytosol] + 0.092056 L-Histidine [cytosol] + 0.004892 Phosphatidylglycerol (dihexadecanoyl, n-C16:0) [periplasm] + 0.024805 dATP [cytosol] + 0.009618 phosphatidylethanolamine (dihexadec-9enoyl, n-C16:1) [cytosol] + 0.000658 Mn2+ [cytosol] + 0.000223 Ubiquinol-8 [cytosol] + 0.012747 phosphatidylethanolamine (dioctadec-11-enoyl, n-C18:1) [periplasm] + 0.000223 Pyridoxal 5'-phosphate [cytosol] + 0.000223 5,10-Methylenetetrahydrofolate [cytosol] + 0.000223 5-Methyltetrahydrofolate [cytosol] + 0.004957 phosphatidylethanolamine (dioctadec-11-enoyl, n-C18:1) [cytosol] + 0.002288 Phosphatidylglycerol (dioctadec-11-enoyl, n-C18:1) [cytosol] + 0.012379 Ammonium [cytosol] + 0.18569 potassium [cytosol] + 0.000673 three disacharide linked murein units (tetrapeptide crosslinked tetrapeptide (A2pm->D-ala) & tetrapeptide corsslinked tetrapeptide (A2pm->D-ala)) (middle of chain) [periplasm] + 0.411184 L-Valine [cytosol] + 2.4e-05 Co2+ [cytosol] + 0.209684 L-Serine [cytosol] + 7e-06 molybdopterin cytosine dinucleotide [cytosol] → 53.95 ADP [cytosol] + 0.749831 Diphosphate [cytosol] + 53.9459 Phosphate [cytosol] + 53.95 H+ [cytosol] | several | - | - | -
Ec_biomass_iJO1366_core_53p95M | 0.000223 Siroheme [cytosol] + 0.007808 Fe3+ [cytosol] + 0.005205 Chloride [cytosol] + 0.000223 Riboflavin [cytosol] + 0.137896 L-Tyrosine [cytosol] + 0.000223 5,6,7,8-Tetrahydrofolate [cytosol] + 0.26316 L-Glutamine [cytosol] + 54.1248 ATP [cytosol] + 0.019456 KDO(2)-lipid IV(A) [extracellular] + 0.290529 L-Isoleucine [cytosol] + 5.5e-05 Undecaprenyl diphosphate [cytosol] + 0.000447 NADP+ [cytosol] + 0.153686 L-Methionine [cytosol] + 0.094738 L-Histidine [cytosol] + 0.000223 S-Adenosyl-L-methionine [cytosol] + 0.000122 bis-molybdopterin guanine dinucleotide [cytosol] + 2.6e-05 [2Fe-2S] iron-sulfur cluster [cytosol] + 0.343161 L-Lysine [cytosol] + 0.00026 [4Fe-4S] iron-sulfur cluster [cytosol] + 0.26316 L-Glutamate [cytosol] + 0.221055 L-Proline [cytosol] + 0.241055 L-Aspartate [cytosol] + 0.008675 magnesium [cytosol] + 0.000323 nickel [cytosol] + 0.02106 phosphatidylethanolamine (dihexadec-9enoyl, n-C16:1) [periplasm] + 0.027017 dGTP [cytosol] + 0.000223 Protoheme [cytosol] + 0.000709 Cu2+ [cytosol] + 0.185265 L-Phenylalanine [cytosol] + 0.000223 Thiamine diphosphate [cytosol] + 0.612638 Glycine [cytosol] + 0.295792 L-Arginine [cytosol] + 0.144104 UTP [cytosol] + 0.001831 NAD+ [cytosol] + 0.027017 dCTP [cytosol] + 0.000223 2-Octaprenyl-6-hydroxyphenol [cytosol] + 0.000223 FAD [cytosol] + 0.004338 Sulfate [cytosol] + 2e-06 Biotin [cytosol] + 0.013894 two disacharide linked murein units, pentapeptide crosslinked tetrapeptide (A2pm->D-ala) (middle of chain) [periplasm] + 0.513689 L-Alanine [cytosol] + 0.450531 L-Leucine [cytosol] + 0.000341 Zinc [cytosol] + 0.133508 CTP [cytosol] + 0.000576 CoA [cytosol] + 0.006715 Fe2+ [cytosol] + 0.09158 L-Cysteine [cytosol] + 0.215096 GTP [cytosol] + 0.017868 phosphatidylethanolamine (dihexadecanoyl, n-C16:0) [cytosol] + 0.241055 L-Asparagine [cytosol] + 0.026166 dTTP [cytosol] + 0.253687 L-Threonine [cytosol] + 48.6015 H2O [cytosol] + 0.056843 L-Tryptophan [cytosol] + 0.045946 phosphatidylethanolamine (dihexadecanoyl, n-C16:0) [periplasm] + 0.026166 dATP [cytosol] + 0.054154 phosphatidylethanolamine (dihexadec-9enoyl, n-C16:1) [cytosol] + 0.005205 Calcium [cytosol] + 0.000691 Mn2+ [cytosol] + 0.000223 Pyridoxal 5'-phosphate [cytosol] + 0.000223 5,10-Methylenetetrahydrofolate [cytosol] + 7e-06 Molybdate [cytosol] + 0.013013 Ammonium [cytosol] + 0.195193 potassium [cytosol] + 0.423162 L-Valine [cytosol] + 0.000223 10-Formyltetrahydrofolate [cytosol] + 2.5e-05 Co2+ [cytosol] + 0.215792 L-Serine [cytosol] → 53.95 ADP [cytosol] + 0.773903 Diphosphate [cytosol] + 53.9457 Phosphate [cytosol] + 53.95 H+ [cytosol] | several | - | - | -
DKFPS2: 6 deoxy 5 ketofructose 1 phosphate synthase 2 (from fdp) | D-Fructose 1,6-bisphosphate + Methylglyoxal → Glyceraldehyde 3-phosphate + 6-deoxy-5-ketofructose 1-phosphate | cytosol | 2.2.1.11 | fbp2 | -
NTP7: Nucleoside-triphosphatase (UTP) | UTP + H2O → Phosphate + H+ + UDP | cytosol | 3.1.3.2, 3.6.1.15, 3.6.1.39 | ntpd2 | -
HEPK2: LPS heptose kinase II (LPS core synthesis) | heptosyl-phospho-heptosyl-heptosyl-kdo2-lipidA + ATP → H+ + ADP + phospho-heptosyl-phospho-heptosyl-heptosyl-kdo2-lipidA | cytosol | - | rfaY | -
DGUNC: Diguanylate cyclase | 2 GTP → 2 Diphosphate + cyclic diguanosine monophosphate | cytosol | - | dgc6 or dgc1 or dgc2 or dgc7 or yedQ or dgc3 or dgc4 or dgc5 | -
GLCTR2: Glucosyltransferase II (LPS core synthesis) | UDPglucose + galactosyl-glucosyl-inner core oligosaccharide lipid A → glucosyl-galactosyl-glucosyl-inner core oligosaccharide lipid A + UDP + H+ | cytosol | - | rfaI | -
GLCTR3: Glucosyltransferase III (LPS core synthesis) | UDPglucose + glucosyl-galactosyl-glucosyl-inner core oligosaccharide lipid A → glucosyl-glucosyl-galactosyl-glucosyl-inner core oligosaccharide lipid A + H+ + UDP | cytosol | - | ECABU_c40650 | -
DHACOAH: 2,3-dehydroadipyl-CoA hydratase | H2O + 2,3-dehydroadipyl-CoA → (3S)-3-Hydroxyadipyl-CoA | cytosol | 4.2.1.17 | fadB or fadJ | -
SBDH: L-sorbosone dehydrogenase | NADP+ + D-Sorbitol 6-phosphate → H+ + NADPH + Sorbose 1-phosphate | cytosol | - | ECABU_c45380 | -
NICRNS: Nicotinate D-ribonucleotide synthase (ATP) | ATP + Nicotinate D-ribonucleoside → Nicotinate D-ribonucleotide + ADP + H+ | cytosol | 2.7.1.173 | (ECABU_c44500) or (ECABU_c44520) or (ECABU_c44490) | -
URFGTT | 2-Octaprenyl-6-methoxy-1,4-benzoquinone + S-Adenosyl-L-methionine → S-Adenosyl-L-homocysteine + 2-Octaprenyl-3-methyl-6-methoxy-1,4-benzoquinone + H+ | cytosol | 2.1.1.163, 2.1.1.201 | ECABU_c43370 | -
AH6PI: Arabino-3-hexulose-6-P Isomerase | Arabino-3-hexulose-6-P → D-Fructose 6-phosphate | cytosol | - | ECABU_c43160 | -
NMNHYD: Nicotinamide ribonucleotide phosphohydrolase | NMN + H2O → Phosphate + N-Ribosylnicotinamide | cytosol | 3.1.3.-, 3.1.3.5 | (ECABU_c44500) or (ECABU_c44520) or (ECABU_c44490) | -
3HBCOAHL: 3-hydroxyisobutyryl-CoA hydrolase | H2O + (S)-3-Hydroxyisobutyryl-CoA → 3-Hydroxy-2-methylpropanoate + H+ + CoA | cytosol | 3.1.2.4 | (ECABU_c47720) or (ECABU_c45770) | -
DMALRED: (S)-Malate:(acceptor) oxidoreductase | L-Malate + FAD → Oxaloacetate + FADH2 | cytosol | 1.1.5.4 | ECABU_c25450 | -
AMMQT8_2: S-adenosylmethione:2-demethylmenaquinone methyltransferase | S-Adenosyl-L-methionine + 2-Demethylmenaquinone 8 → S-Adenosyl-L-homocysteine + H+ + Menaquinone 8 | cytosol | - | ECABU_c43370 | -
PDHcr: Pyruvate dehydrogenase (dihydrolipoamide dehydrogenase) reversible | Dihydrolipoamide + NAD+ → Lipoamide + H+ + NADH | cytosol | 1.8.1, 1.8.1.4 | ECABU_c45880 | -
CELLBpts: Cellobiose transport via PEP:Pyr PTS | Phosphoenolpyruvate [cytosol] + cellobiose [extracellular] → 6-Phospho-beta-D-glucosyl-(1,4)-D-glucose [cytosol] + Pyruvate [periplasm] | several | - | ECABU_c17630 | -

Genes: fbp2, ntpd2, rfaY, dgc6, dgc1, dgc2, dgc7, yedQ, dgc3, dgc4, dgc5, rfaI, fadB, fadJ, ECABU_c45380, ECABU_c40650, ECABU_c44500, ECABU_c44520, ECABU_c44490, ECABU_c43370, ECABU_c43160, ECABU_c47720, ECABU_c45770, ECABU_c25450, ECABU_c45880, ECABU_c17630